One subsystem of 2774_or_mb1_mdr_rdr_dp_mb2_lib_bz_fix (JorgeAEP/JorgeEspejel_MasterThesis), a genome-scale metabolic model of an organism or community that the file does not name: 3 reactions and 1 gene.
The model file names no subsystems; reactions are grouped by the subsystem or pathway that their identifiers have in BiGG, VMH, KEGG or MetaCyc, so a group may be only a fragment of its pathway.

reaction | equation | compartment | EC | gene rule | PMID
Pyridoxamine-pyruvic transaminase | Pyridoxamine + Pyruvate <=> L-Alanine + Pyridoxal | cytosol | - | - | -
Pyridoxine:NADP+ 4-oxidoreductase | H+ + NADPH + Pyridoxal => NADP+ + Pyridoxine | cytosol | 1.1.1.65 | - | -
Pyridoxine oxidase | O2 + Pyridoxine => Hydrogen peroxide + Pyridoxal | cytosol | 1.1.3.12, 1.4.3.5 | LFDGHD_02356 | -

Subsystem: Vitamin B6 metabolism